Glutamate metabolism in Lactobacillus lindneri TMW 1 2007
Subsystem of AGORA2 Lactobacillus lindneri TMW 1 2007, a genome-scale metabolic model of Lactobacillus lindneri TMW 1 2007, version 2.01. It holds 3 reactions and 3 genes.
Reactions are grouped by the subsystem they have in other AGORA2 strains.

1. glutamate racemase (GLUR), EC 5.1.1.3
   D-Glutamate <=> L-glutamate  (cytoplasm)
   Genes: BGL34_RS00535
   MetaNetX MNXR31606

2. Glutamine Synthetase (GLNS), EC 6.3.1.2
   ATP + L-glutamate + Ammonium => ADP + L-glutamine + H+ + phosphate  (cytoplasm)
   Genes: BGL34_RS06025
   Rhea 16172; KEGG R00253; MetaNetX MNXR100024

3. glutaminase (GLUN), EC 1.4.1.13, 1.4.7.1, 3.5.1.2, 3.5.1.38, 4.3.3.6, 6.3.4.2, 6.3.5.2, 6.3.5.4, 6.3.5.5
   L-glutamine + H2O => L-glutamate + Ammonium  (cytoplasm)
   Genes: BGL34_RS03555
   Rhea 15892; KEGG R00256; MetaNetX MNXR100030